Nucleotide metabolism - Halotia branconii
KEGG pathway hbq01232
Organism: Halotia branconii (Prokaryotes > Bacteria > Cyanobacteriota > Halotia)
Projected from a reference pathway through KEGG orthologs, so not all of it need apply to this organism.
Class: Pathway map

Guanine ribonucleotide biosynthesis, IMP => GDP,GTP (module M00050, complete in this genome):
1. IMP => Xanthosine 5'-phosphate. IMP + NAD+ + H2O <=> Xanthosine 5'-phosphate + NADH + H+ (R01130, EC 1.1.1.205). Catalysed by IMP dehydrogenase: QI031_10605.
2. Xanthosine 5'-phosphate => GMP. ATP + Xanthosine 5'-phosphate + Ammonia <=> AMP + Diphosphate + GMP (R01230, EC 6.3.5.2). Catalysed by GMP synthase (glutamine-hydrolysing): guaA (QI031_08215), QI031_08345. Alternatively: ATP + Xanthosine 5'-phosphate + L-Glutamine + H2O <=> AMP + Diphosphate + GMP + L-Glutamate (R01231, EC 6.3.5.2). Catalysed by GMP synthase (glutamine-hydrolysing): guaA, QI031_08345.
3. GMP <=> GDP. ATP + GMP <=> ADP + GDP (R00332, EC 2.7.4.8). Catalysed by guanylate kinase: gmk (QI031_10220).
4. GDP <=> GTP. ATP + GDP <=> ADP + GTP (R00330, EC 2.7.4.6). Catalysed by nucleoside-diphosphate kinase: ndk (QI031_06365).

Pyrimidine ribonucleotide biosynthesis, UMP => UDP/UTP,CDP/CTP (module M00052, complete in this genome):
1. UMP <=> UDP. ATP + UMP <=> ADP + UDP (R00158, EC 2.7.4.22). Catalysed by uridylate kinase: pyrH (QI031_23260).
2. UDP <=> UTP. ATP + UDP <=> ADP + UTP (R00156, EC 2.7.4.6). Catalysed by nucleoside-diphosphate kinase: ndk.
3. UTP => CTP. ATP + UTP + Ammonia <=> ADP + Orthophosphate + CTP (R00571, EC 6.3.4.2). Catalysed by CTP synthase: QI031_19350. Alternatively: ATP + UTP + L-Glutamine + H2O <=> ADP + Orthophosphate + CTP + L-Glutamate (R00573, EC 6.3.4.2). Catalysed by CTP synthase: QI031_19350.
4. CTP <=> CDP. ATP + CDP <=> ADP + CTP (R00570, EC 2.7.4.6). Catalysed by nucleoside-diphosphate kinase: ndk.

Adenine ribonucleotide degradation, AMP => Urate (module M00958, complete in this genome):
1. AMP => IMP. Reaction R00181. No gene is listed for this step.
2. IMP => Inosine. IMP + H2O <=> Inosine + Orthophosphate (R01126, EC 3.1.3.5). Catalysed by 5'/3'-nucleotidase: surE (QI031_00710), surE (QI031_07445).
3. From the substrate of step 1: AMP => Adenosine. AMP + H2O <=> Adenosine + Orthophosphate (R00183, EC 3.1.3.5). Catalysed by 5'/3'-nucleotidase: surE.
4. Adenosine => Inosine. Adenosine + H2O <=> Inosine + Ammonia (R01560, EC 3.5.4.4). Catalysed by adenosine deaminase: QI031_05270; purine-nucleoside/S-methyl-5'-thioadenosine phosphorylase / adenosine deaminase: pgeF (QI031_07330).
5. Inosine <=> Hypoxanthine. Inosine + Orthophosphate <=> Hypoxanthine + alpha-D-Ribose 1-phosphate (R01863, EC 2.4.2.1). Catalysed by purine-nucleoside/S-methyl-5'-thioadenosine phosphorylase / adenosine deaminase: pgeF.
6. Hypoxanthine => Xanthine. Hypoxanthine + NAD+ + H2O <=> Xanthine + NADH + H+ (R01768, EC 1.17.1.4). Catalysed by xanthine dehydrogenase YagR molybdenum-binding subunit: QI031_21450; xanthine dehydrogenase YagS FAD-binding subunit: QI031_21445; xanthine dehydrogenase YagT iron-sulfur-binding subunit: QI031_21440.
7. Xanthine => Urate. Xanthine + NAD+ + H2O <=> Urate + NADH + H+ (R02103, EC 1.17.1.4). Catalysed by xanthine dehydrogenase YagR molybdenum-binding subunit: QI031_21450; xanthine dehydrogenase YagS FAD-binding subunit: QI031_21445; xanthine dehydrogenase YagT iron-sulfur-binding subunit: QI031_21440.

Adenine ribonucleotide biosynthesis, IMP => ADP,ATP (module M00049, complete in this genome):
1. IMP => N6-(1,2-Dicarboxyethyl)-AMP. GTP + IMP + L-Aspartate <=> GDP + Orthophosphate + N6-(1,2-Dicarboxyethyl)-AMP (R01135, EC 6.3.4.4). Catalysed by adenylosuccinate synthase: QI031_01230.
2. N6-(1,2-Dicarboxyethyl)-AMP => AMP. N6-(1,2-Dicarboxyethyl)-AMP <=> Fumarate + AMP (R01083, EC 4.3.2.2). Catalysed by adenylosuccinate lyase: purB (QI031_24280).
3. AMP <=> ADP. ATP + AMP <=> 2 ADP (R00127, EC 2.7.4.3). Catalysed by adenylate kinase: QI031_07155, QI031_24655.
4. ADP <=> ATP. ATP + NDP <=> ADP + Nucleoside triphosphate (R00331, EC 2.7.4.6). Catalysed by nucleoside-diphosphate kinase: ndk.

Deoxyribonucleotide biosynthesis, ADP/GDP/CDP/UDP => dATP/dGTP/dCTP/dUTP (module M00053, partly present):
1. ADP => dADP. Reaction R02017. No gene is listed for this step.
2. dADP <=> dATP. ATP + dADP <=> ADP + dATP (R01137, EC 2.7.4.6). Catalysed by nucleoside-diphosphate kinase: ndk.
3. New starting compound: GDP => dGDP. Reaction R02019. No gene is listed for this step.
4. dGDP <=> dGTP. ATP + dGDP <=> ADP + dGTP (R01857, EC 2.7.4.6). Catalysed by nucleoside-diphosphate kinase: ndk.
5. New starting compound: CDP => dCDP. Reaction R02024. No gene is listed for this step.
6. dCDP <=> dCTP. ATP + dCDP <=> ADP + dCTP (R02326, EC 2.7.4.6). Catalysed by nucleoside-diphosphate kinase: ndk.
7. New starting compound: UDP <=> dUDP. Reaction R02018. No gene is listed for this step.
8. dUDP <=> dUTP. ATP + dUDP <=> ADP + dUTP (R02331, EC 2.7.4.6). Catalysed by nucleoside-diphosphate kinase: ndk.

Pyrimidine deoxyribonucleotide biosynthesis, UDP => dTTP (module M00938, partly present):
1. UDP <=> dUDP. Reaction R02018. No gene is listed for this step.
2. dUDP <=> dUTP. Reaction R02331 (ndk), as in step 8 of module M00053.
3. dUTP => dUMP. Reaction R02100. No gene is listed for this step.
4. dUMP => dTMP. dUMP + 5,10-Methylenetetrahydrofolate <=> Dihydrofolate + dTMP (R02101, EC 2.1.1.45). Catalysed by thymidylate synthase: QI031_07140.
5. dTMP => dTDP. ATP + dTMP <=> ADP + dTDP (R02094, EC 2.7.4.9). Catalysed by dTMP kinase: tmk (QI031_05305).
6. dTDP <=> dTTP. ATP + dTDP <=> ADP + dTTP (R02093, EC 2.7.4.6). Catalysed by nucleoside-diphosphate kinase: ndk.

Guanine ribonucleotide degradation, GMP => Urate (module M00959, partly present):
1. GMP => Guanosine. GMP + H2O <=> Guanosine + Orthophosphate (R01227, EC 3.1.3.5). Catalysed by 5'/3'-nucleotidase: surE.
2. Guanosine <=> Guanine. Guanosine + Orthophosphate <=> Guanine + alpha-D-Ribose 1-phosphate (R02147, EC 2.4.2.1). Catalysed by purine-nucleoside/S-methyl-5'-thioadenosine phosphorylase / adenosine deaminase: pgeF.
3. Guanine => Xanthine. Reaction R01676. No gene is listed for this step.
4. Xanthine => Urate. Reaction R02103 (QI031_21450, QI031_21445, QI031_21440), as in step 7 of module M00958.

Further reactions:
Adenine <=> AMP. AMP + Diphosphate <=> Adenine + 5-Phospho-alpha-D-ribose 1-diphosphate (R00190, EC 2.4.2.7). Catalysed by adenine phosphoribosyltransferase: QI031_02260.
dGMP => Deoxyguanosine. dGMP + H2O <=> Deoxyguanosine + Orthophosphate (R01968, EC 3.1.3.5). Catalysed by 5'/3'-nucleotidase: surE.
dGMP <=> dGDP. ATP + dGMP <=> ADP + dGDP (R02090, EC 2.7.4.8). Catalysed by guanylate kinase: gmk.
Cytosine => Uracil. Cytosine + H2O <=> Uracil + Ammonia (R00974, EC 3.5.4.1). Catalysed by cytosine/creatinine deaminase: QI031_14435.
Uracil => UMP. UMP + Diphosphate <=> Uracil + 5-Phospho-alpha-D-ribose 1-diphosphate (R00966, EC 2.4.2.9). Catalysed by uracil phosphoribosyltransferase: upp (QI031_16455), upp (QI031_21565); pyrimidine operon attenuation protein / uracil phosphoribosyltransferase: pyrR (QI031_14060).
UMP => Uridine. UMP + H2O <=> Uridine + Orthophosphate (R00963, EC 3.1.3.5). Catalysed by 5'/3'-nucleotidase: surE.
Uridine <=> Uracil. Uridine + Orthophosphate <=> Uracil + alpha-D-Ribose 1-phosphate (R01876, EC 2.4.2.3). Catalysed by uridine phosphorylase: QI031_26010.
CMP => Cytidine. CMP + H2O <=> Cytidine + Orthophosphate (R00511, EC 3.1.3.5). Catalysed by 5'/3'-nucleotidase: surE.
CMP <=> CDP. ATP + CMP <=> ADP + CDP (R00512, EC 2.7.4.25). Catalysed by pantoate ligase / CMP/dCMP kinase: QI031_21380.
dCMP => dUMP. dCMP + H2O <=> dUMP + Ammonia (R01663, EC 3.5.4.12). Catalysed by dCMP deaminase: QI031_07145.
dUMP => dUDP. ATP + dUMP <=> ADP + dUDP (R02098, EC 2.7.4.9). Catalysed by dTMP kinase: tmk.
dUMP => Deoxyuridine. dUMP + H2O <=> Deoxyuridine + Orthophosphate (R02102, EC 3.1.3.5). Catalysed by 5'/3'-nucleotidase: surE.
dCMP => Deoxycytidine. dCMP + H2O <=> Deoxycytidine + Orthophosphate (R01664, EC 3.1.3.5). Catalysed by 5'/3'-nucleotidase: surE.
dCMP <=> dCDP. ATP + dCMP <=> ADP + dCDP (R01665, EC 2.7.4.25). Catalysed by pantoate ligase / CMP/dCMP kinase: QI031_21380.
dTMP => Thymidine. dTMP + H2O <=> Thymidine + Orthophosphate (R01569, EC 3.1.3.5). Catalysed by 5'/3'-nucleotidase: surE.
dTTP => dTMP. dTTP + H2O <=> dTMP + Diphosphate (R11323, EC 3.6.1.-). Catalysed by nucleoside triphosphate pyrophosphatase: QI031_01965.
Adenosine <=> Adenine. Adenosine + Orthophosphate <=> Adenine + alpha-D-Ribose 1-phosphate (R01561, EC 2.4.2.1). Catalysed by purine-nucleoside/S-methyl-5'-thioadenosine phosphorylase / adenosine deaminase: pgeF.
Xanthosine 5'-phosphate => Xanthosine. Xanthosine 5'-phosphate + H2O <=> Xanthosine + Orthophosphate (R02719, EC 3.1.3.5). Catalysed by 5'/3'-nucleotidase: surE.
ATP => dATP. dATP + Thioredoxin disulfide + H2O <=> ATP + Thioredoxin (R02014, EC 1.17.4.2). Catalysed by ribonucleotide reductase, class II: nrdJ (QI031_00810).
GTP => dGTP. dGTP + Thioredoxin disulfide + H2O <=> GTP + Thioredoxin (R02020, EC 1.17.4.2). Catalysed by ribonucleotide reductase, class II: nrdJ.
UTP => UMP. UTP + H2O <=> UMP + Diphosphate (R00662, EC 3.6.1.-). Catalysed by nucleoside triphosphate pyrophosphatase: QI031_01965.
UTP => dUTP. dUTP + Thioredoxin disulfide + H2O <=> UTP + Thioredoxin (R02023, EC 1.17.4.2). Catalysed by ribonucleotide reductase, class II: nrdJ.
CTP => CMP. CTP + H2O <=> CMP + Diphosphate (R00515, EC 3.6.1.-). Catalysed by nucleoside triphosphate pyrophosphatase: QI031_01965.
CTP => dCTP. dCTP + Thioredoxin disulfide + H2O <=> CTP + Thioredoxin (R02022, EC 1.17.4.2). Catalysed by ribonucleotide reductase, class II: nrdJ.
XTP => Xanthosine 5'-phosphate. XTP + H2O <=> Xanthosine 5'-phosphate + Diphosphate (R02720, EC 3.6.1.66). Catalysed by XTP/dITP diphosphohydrolase: rdgB (QI031_18400).
dIDP <=> dITP. ATP + dIDP <=> ADP + dITP (R03530, EC 2.7.4.6). Catalysed by nucleoside-diphosphate kinase: ndk.
dITP => 2'-Deoxyinosine 5'-phosphate. dITP + H2O <=> 2'-Deoxyinosine 5'-phosphate + Diphosphate (R03531, EC 3.6.1.66). Catalysed by XTP/dITP diphosphohydrolase: rdgB.
2'-Deoxyinosine 5'-phosphate => Deoxyinosine. 2'-Deoxyinosine 5'-phosphate + H2O <=> Deoxyinosine + Orthophosphate (R12958, EC 3.1.3.5). Catalysed by 5'/3'-nucleotidase: surE.
IDP <=> ITP. ATP + IDP <=> ADP + ITP (R00722, EC 2.7.4.6). Catalysed by nucleoside-diphosphate kinase: ndk.
dAMP <=> dADP. ATP + dAMP <=> ADP + dADP (R01547, EC 2.7.4.3). Catalysed by adenylate kinase: QI031_07155, QI031_24655.
dAMP => Deoxyadenosine. dAMP + H2O <=> Deoxyadenosine + Orthophosphate (R02088, EC 3.1.3.5). Catalysed by 5'/3'-nucleotidase: surE.
Deoxyadenosine => Deoxyinosine. Deoxyadenosine + H2O <=> Deoxyinosine + Ammonia (R02556, EC 3.5.4.4). Catalysed by adenosine deaminase: QI031_05270.

Modules complete in this genome:
Adenine ribonucleotide biosynthesis, IMP => ADP,ATP (M00049)
Guanine ribonucleotide biosynthesis, IMP => GDP,GTP (M00050)
Pyrimidine ribonucleotide biosynthesis, UMP => UDP/UTP,CDP/CTP (M00052)
Adenine ribonucleotide degradation, AMP => Urate (M00958)
